Exchange and demand reactions in Bacteroides thetaiotaomicron VPI-5482
Subsystem of BT (mendessoares/MMinte), a genome-scale metabolic model of Bacteroides thetaiotaomicron VPI-5482. It holds 281 reactions.

Boundary reactions, cytosol, both ways: Hydroxypyruvate.
Boundary reactions, extracellular space, leaves the system: 12ethd; (R)-Propane-1,2-diol; (S)-Propane-1,2-diol; 2fuclac; 2omfuc; 2omxyl; 3ddlhept; 3fuclac; 4-Aminobutanoate; 4-Hydroxybenzoate; 4-Hydroxyphenylacetate; 7ocholate; Ser FSLASH Thr g; T antigen (core 1); Tn antigen g; Acetate; acerA; Acetol cytosol; N-Acetyl-D-galactosamine; acgalglcur; acgalidour2s; acgalidour; N-Acetyl-D-glucosamine; N-Acetylneuraminate; Adenosine; ala-D; D-Alanyl-D-alanine; alaasp; alagln; alaglu; L-alanylglycine; L alaninylhistidine; L alaninylleucine; L alaninylthreonine; amannan140; apio-D; arab-L; arabinan101; arabttr; Arginyl-Arginine; Benzoate; L-Carnosine; Cadmium; Cys Gly C5H10N2O3S; N,N'-diacetylchitobiose; Citrate; CO2; Core2 g; Core3 g; Core4 g; Core5 g; Core6 g; Core7 g; Core8 g; cps_bt; Chondroitin sulfate A (GalNAc4S-GlcA) proteoglycan; cspg_a_degr; cspg_ab_rest; Chondroitin sulfate B / dermatan sulfate (IdoA2S-GalNAc4S) proteoglycan; cspg_b_degr; Chondroitin sulfate C (GalNAc6S-GlcA) proteoglycan; cspg_c_degr; cspg_c_rest; Crotonobetaine; Cytidine; dad-2; Deoxycytidine; Deoxyguanosine; Deoxyinosine; DsT antigen g; 4-Deoxy-L-threo-5-hexosulose uronate; Deoxyuridine; Ethanol; F1alpha; Formate; fuc-L; fucneulacnhx; Fumarate; D Galactosamine C6H13NO5; D-Galacturonate; gam26s; D-Glucosamine; Glycocholate; D-Glucuronate; glyasn; glyasp; Glycine betaine; Glycogen (n=1500 repeat units) (glc alpha 1,4/6 glc); L glycinylglutamine; L glycinylglutamate; Glycylglycine C4H8N2O3; Glycylleucine; L Glycinylmethionine; Glycylphenylalanine; Glycylproline; glytyr; GlcNAc-alpha-1,4-Core 1; GlcNAc-alpha-1,4-Core 2; Guanosine; Hydrogen; H2O; H+; Hyaluronan; Hyaluronan degradation product 1; Hyaluronan biosynthesis, precursor 1; Mercury charged 2 Hg; homogal; Heparan sulfate proteoglycan; hspg_degr_10; hspg_degr_11; hspg_degr_12; hspg_degr_13; hspg_degr_14; hspg_degr_15; hspg_degr_1; hspg_degr_2; hspg_degr_3; hspg_degr_4; hspg_degr_5; hspg_degr_6; hspg_degr_7; hspg_degr_8; hspg_degr_9; hspg_rest; L-Iduronate; Indole 3 acetate C10H8NO2; indlac; Inosine; isobut; isocapr; isoval; 3-Deoxy-D-manno-2-octulosonate; kesto; kestopt; kestottr; De-Fuc, reducing GlcNAc removed, de-Sia form of PA6 (w/o peptide linkage); lac-D; lac-L; lacdfucttr; lacndfuchx; lacnfucpt; lacnnttr; lacnttr; Leucylglycine; Leucylleucine; levanb; levanttr; levantttr; Laminaribiose; lps_bt.
Boundary reactions, extracellular space, leaves the system: (alpha-D-mannosyl)2-beta-D-mannosyl-N-acetylglucosamine; Maltoheptaose; Maltohexaose; Maltopentaose; Maltotriose C18H32O16; Maltotetraose; Mannobiose (beta-1,4); manpt; Mannotriose (beta-1,4); Mannotetraose; mbenz; Methanol; metala; Beta-1,4-mannose-N-acetylglucosamine; Menaquinone-10; Menaquinone-11; Menaquinone 7 C46H64O2; mqn9; Methylglyoxal; De-Fuc, reducing GlcNAc removed, de-Sia, de-Gal form of PA6 (w/o peptide linkage); neulacnttr; Ammonium; NMN C11H14N2O8P; Nitrite; Ornithine; Phenylacetic acid; Pb; pe_cer1_bt; pecticgal; phearg; phppa; Phenylpyruvate; plac; Propionate (n-C3:0); L-Prolinylglycine; Putrescine; Pyruvate; rhamnogalurII; rhamnogalurI; rib-D; L-Rhamnose; PA6; De-Fuc form of PA6 (w/o peptide linkage); De-Fuc form of PA6; De-Fuc, reducing GlcNAc removed form of PA6 (w/o peptide linkage); ST antigen g; STn antigen g; skatole; sphmyln_bt; Starch, structure 2 (1,6-{2[1,4-Glc], [1,4-Glc]}); Succinate; Taurine C2H7NO3S; Taurocholic acid C26H45NO7S; Thymidine C10H14N2O5; Trehalose; unsdigalur; Uracil; Urea CH4N2O; Uridine; Xanthine; xyl-D.
Boundary reactions, extracellular space, both ways: Adenosylcobalamin; ala-L; Amylose (n=300 repeat units, alpha-1,4-glc); arabinogal; arg-L; asn-L; asp-L; Biotin; Calcium; Cob(I)alamin; Chloride; Co2+; Copper; cys-L; dextran40; Fe2+; Iron (Fe3+); Fe(III)dicitrate; Folate; D-Fructose; D-Galactose; glc-D; gln-L; glu-L; Glycine; Hydrogen sulfide; his-L; ile-L; inulin; Potassium; Lactose C12H22O11; leu-L; levan1000; Laminarin (n=30 repeat units, beta -1,3 glc); lys-L; Maltose C12H22O11; D-Mannose; Melibiose C12H22O11; met-L; Magnesium; Manganese; Menaquinone 8; Sodium; Nicotinate; O2; oligofru4; pect; phe-L; Protoheme C34H30FeN4O4; Phosphate; (R)-Pantothenate; pro-L; Pullulan (n=1200 repeat units, alpha-1,4 and alph-1,6 bounds); Pyridoxine; Raffinose C18H32O16; Riboflavin C17H20N4O6; ser-L; Sulfate; Spermidine; Starch n=1200 repeat units (300 repeat units amylose, 900 repeat units amylopectin, corresponds to potatoe starch); Starch, structure 1 (1,6-{7[1,4-Glc], 4[1,4-Glc]}); Stachyose; Sucrose C12H22O11; Thiamin; thr-L; trp-L; tyr-L; val-L; Zinc.